One subsystem of 1806053.29 (emmamglass/PATHGENN), a genome-scale metabolic model of Corynebacterium diphtheriae bv. mitis: 25 reactions and 36 genes.
The model file names no subsystems; reactions are grouped by the subsystem or pathway that their identifiers have in BiGG, VMH, KEGG or MetaCyc, so a group may be only a fragment of its pathway.
Identifiers like tpe:Tpen_1824 are KEGG genes, often of other species, which seem to stand in for this genome's matching genes.

1. Enzyme N6-(Dihydrolipoyl)Lysine:Nad+ Oxidoreductase; Dihydrolipoyl Dehydrogenase, EC 1.8.1.4
   NAD + Dihydrolipoamide-E <-> Enzyme N6-(lipoyl)lysine + NADH + H+  (cytosol)
   Genes: tpe:Tpen_1824 or ehr:EHR_12850 or cthm:CFE_2278 or cdp:CD241_0307

2. ALCOHOL-DEHYDROG-RXN, EC 1.1.1.1, 1.1.1.71
   Ethanol + NAD <-> NADH + H+ + Acetaldehyde  (cytosol)
   Genes: cde:CDHC02_2010 or bmyo:BG05_2495

3. Aldehyde Dehydrogenase, Putative / Antiquitin, Putative, EC 1.2.1.3, 1.2.1.4, 1.2.1.5
   H2O + NADP + Acetaldehyde <-> NADPH + Acetate + 2 H+  (cytosol)
   Genes: cdw:CDPW8_2073

4. Itp:Oxaloacetate Carboxy-Lyase (Adding Itp; Phosphoenolpyruvate-Forming), EC 4.1.1.32
   Oxaloacetate + ITP -> CO2 + Phosphoenolpyruvate + IDP  (cytosol)
   Genes: cdr:CDHC03_2063 or tbz:BK011_03200

5. Gtp:Oxaloacetate Carboxy-Lyase (Adding Gtp;Phosphoenolpyruvate-Forming), EC 4.1.1.32
   Oxaloacetate + GTP <-> CO2 + GDP + Phosphoenolpyruvate  (cytosol)
   Genes: cdr:CDHC03_2063 or tbz:BK011_03200

6. ATP:pyruvate 2-O-phosphotransferase, EC 2.7.1.40
   ADP + Phosphoenolpyruvate + H+ <-> ATP + Pyruvate  (cytosol)
   Genes: cdp:CD241_1491

7. pyruvate dehydrogenase E1 component alpha subunit, EC 1.2.4.1, 2.2.1.6, 4.1.1.1
   Pyruvate + TPP + H+ -> CO2 + 2-Hydroxyethyl-ThPP  (cytosol)
   Genes: cdi:DIP1098 or cdi:DIP1099 or cdi:DIP1687

8. 2-(alpha-Hydroxyethyl)thiamine diphosphate:lipoamide, EC 1.2.4.1
   Lipoamide + 2-Hydroxyethyl-ThPP <-> TPP + S-Acetyldihydrolipoamide  (cytosol)
   Genes: cdi:DIP1687

9. (S)-Lactate:NAD+ oxidoreductase, EC 1.1.1.27
   L-Lactate + NAD <-> NADH + Pyruvate + H+  (cytosol)
   Genes: cdt:CDHC01_0367 or cdp:CD241_2145

10. 14-3-2-protein, EC 4.2.1.11
   2-Phospho-D-glycerate <-> H2O + Phosphoenolpyruvate  (cytosol)
   Genes: cdi:DIP0917

11. 3-PGK, EC 2.7.2.3
   ATP + 3-Phosphoglycerate <-> ADP + 1,3-Bisphospho-D-glycerate  (cytosol)
   Genes: cdi:DIP1309 or dsd:GD606_04755

12. 3-phosphoglyceraldehyde dehydrogenase, EC 1.2.1.12, 1.2.1.59
   NAD + Phosphate + Glyceraldehyde3-phosphate <-> NADH + H+ + 1,3-Bisphospho-D-glycerate  (cytosol)
   Genes: cdi:DIP1310 or cdi:DIP0892

13. Alpha-D-Glucose-1-Phosphate Phosphohydrolase, EC 3.1.3.10
   H2O + Glucose-1-phosphate -> Phosphate + ALPHA-D-GLUCOSE  (cytosol)
   Genes: ngv:CDO52_24030

14. ATP:alpha-D-glucose 6-phosphotransferase, EC 2.7.1.1, 2.7.1.2
   ATP + ALPHA-D-GLUCOSE <-> ADP + H+ + 6-O-phosphonato-alpha-D-glucopyranose  (cytosol)
   Genes: cdh:CDB402_0429 or cdi:DIP1619

15. RXN-6182, EC 5.3.1.9
   6-O-phosphonato-alpha-D-glucopyranose <-> 6-O-phosphonato-beta-D-fructofuranose  (cytosol)
   Genes: ace:Acel_0467 or cdp:CD241_0746

16. 6-phosphofructokinase, EC 2.7.1.11
   ATP + 6-O-phosphonato-beta-D-fructofuranose <-> ADP + H+ + 1,6-di-O-phosphonato-beta-D-fructofuranose  (cytosol)
   Genes: cdi:DIP1088

17. 1,6-Diphosphofructose aldolase, EC 4.1.2.13
   1,6-di-O-phosphonato-beta-D-fructofuranose <-> Glycerone-phosphate + Glyceraldehyde3-phosphate  (cytosol)
   Genes: cda:CDHC04_2018

18. Triosephosphate Isomerase, EC 5.3.1.1
   Glyceraldehyde3-phosphate <-> Glycerone-phosphate  (cytosol)
   Genes: cdi:DIP1308

19. D-fructose 1,6-diphosphatase, EC 3.1.3.11
   H2O + 1,6-di-O-phosphonato-beta-D-fructofuranose <-> Phosphate + 6-O-phosphonato-beta-D-fructofuranose  (cytosol)
   Genes: cdi:DIP0939

20. 2-Phospho-D-glycerate 2,3-phosphomutase, EC 5.4.2.1, 5.4.2.11, 5.4.2.12
   3-Phosphoglycerate <-> 2-Phospho-D-glycerate  (cytosol)
   Genes: cdp:CD241_0327 or cox:E0W60_13035 or rpj:N234_02380

21. Phosphoglucomutase, EC 5.4.2.2, 5.4.2.5
   Glucose-1-phosphate <-> D-glucose-6-phosphate  (cytosol)
   Genes: salx:SALLE_v1c03860 or cdz:CD31A_1882

22. Glucose-6-Phosphate Isomerase, EC 5.1.3.15, 5.3.1.9
   D-glucose-6-phosphate <-> beta-D-Glucose 6-phosphate  (cytosol)
   Genes: cdip:ERS451417_02369 or ace:Acel_0467 or cdp:CD241_0746

23. Glucose-6-Phosphate Isomerase, EC 5.3.1.9
   beta-D-Glucose 6-phosphate <-> D-fructose-6-phosphate  (cytosol)
   Genes: ace:Acel_0467 or cdp:CD241_0746

24. Glucokinase, EC 2.7.1.1, 2.7.1.2
   ATP + beta-D-Glucose <-> ADP + H+ + beta-D-Glucose 6-phosphate  (cytosol)
   Genes: cdh:CDB402_0429 or cdi:DIP1619

25. Aldose 1-epimerase, EC 5.1.3.3
   D-Glucose <-> beta-D-Glucose  (cytosol)
   Genes: cde:CDHC02_0919

Genes: cdi:DIP1098, cdi:DIP1099, cdi:DIP1687, cdi:DIP1308, cdi:DIP1088, cdip:ERS451417_02369, ace:Acel_0467, cdp:CD241_0746, tpe:Tpen_1824, ehr:EHR_12850, cthm:CFE_2278, cdp:CD241_0307, cde:CDHC02_2010, bmyo:BG05_2495, cda:CDHC04_2018, cdi:DIP0939, cdr:CDHC03_2063, tbz:BK011_03200, cdp:CD241_1491, cdi:DIP1310, cdi:DIP0892, cdi:DIP0917, cdi:DIP1309, dsd:GD606_04755, ngv:CDO52_24030, cdw:CDPW8_2073, cdh:CDB402_0429, cdi:DIP1619, cdp:CD241_0327, cox:E0W60_13035, rpj:N234_02380, salx:SALLE_v1c03860, cdz:CD31A_1882, cde:CDHC02_0919, cdt:CDHC01_0367, cdp:CD241_2145

Subsystem: Glycolysis / Gluconeogenesis